One subsystem of Path2Models BMID000000141020, a genome-scale metabolic model of Clostridium clariflavum (strain DSM 19732 / NBRC 101661 / EBR45): 27 reactions and 18 genes.
The model assigns no subsystems; reactions are grouped by the KEGG pathway of their KEGG reaction, so a group may be only a fragment of its pathway. Arrows are two-way because the pipeline did not curate directions.

1. R07764, EC 4.2.1.134
   H2O + (2E)-Octadecenoyl-[acp] ⇌ 3-Hydroxyoctadecanoyl-[acp]  (intracellular)
   Genes: Clocl_0318

2. R07763, EC 1.1.1.100
   H(+) + 3-Oxostearoyl-[acp] + NADPH ⇌ 3-Hydroxyoctadecanoyl-[acp] + NADP(+)  (intracellular)
   Genes: Clocl_1010 or Clocl_1027 or Clocl_2378

3. (3R)-3-Hydroxypalmitoyl-[acyl-carrier-protein]:NADP+ oxidoreductase, EC 1.1.1.100, 2.3.1.85, 2.3.1.86
   H(+) + 3-oxopalmitoyl-[acyl-carrier protein] + NADPH ⇌ (3R)-3-Hydroxypalmitoyl-[acyl-carrier protein] + NADP(+)  (intracellular)
   Genes: Clocl_1010 or Clocl_1027 or Clocl_2378

4. (3R)-3-Hydroxypalmitoyl-[acyl-carrier-protein] hydro-lyase, EC 2.3.1.85, 2.3.1.86, 4.2.1.59, 4.2.1.61
   H2O + trans-Hexadec-2-enoyl-[acp] ⇌ (3R)-3-Hydroxypalmitoyl-[acyl-carrier protein]  (intracellular)
   Genes: Clocl_0318

5. (3R)-3-Hydroxytetradecanoyl-[acyl-carrier-protein]:NADP+ oxidoreductase, EC 1.1.1.100, 2.3.1.85, 2.3.1.86
   H(+) + 3-Oxotetradecanoyl-[acp] + NADPH ⇌ (3R)-3-Hydroxytetradecanoyl-[acyl-carrier protein] + NADP(+)  (intracellular)
   Genes: Clocl_1010 or Clocl_1027 or Clocl_2378

6. (3R)-3-Hydroxypalmitoyl-[acyl-carrier-protein] hydro-lyase, EC 2.3.1.85, 2.3.1.86, 4.2.1.59, 4.2.1.61
   H2O + trans-Tetradec-2-enoyl-[acp] ⇌ (3R)-3-Hydroxytetradecanoyl-[acyl-carrier protein]  (intracellular)
   Genes: Clocl_0318

7. (3R)-3-Hydroxydodecanoyl-[acyl-carrier-protein]:NADP+ oxidoreductase, EC 1.1.1.100, 2.3.1.85, 2.3.1.86
   H(+) + 3-Oxododecanoyl-[acp] + NADPH ⇌ (R)-3-Hydroxydodecanoyl-[acp] + NADP(+)  (intracellular)
   Genes: Clocl_1010 or Clocl_1027 or Clocl_2378

8. (3R)-3-Hydroxybutanoyl-[acyl-carrier-protein] hydro-lyase, EC 2.3.1.85, 2.3.1.86, 4.2.1.58, 4.2.1.59, 4.2.1.60, 4.2.1.61
   H2O + trans-Dodec-2-enoyl-[acp] ⇌ (R)-3-Hydroxydodecanoyl-[acp]  (intracellular)
   Genes: Clocl_0318

9. (3R)-3-Hydroxydecanoyl-[acyl-carrier-protein]:NADP+ oxidoreductase, EC 1.1.1.100, 2.3.1.85, 2.3.1.86
   H(+) + 3-Oxodecanoyl-[acp] + NADPH ⇌ (3R)-3-Hydroxydecanoyl-[acyl-carrier protein] + NADP(+)  (intracellular)
   Genes: Clocl_1010 or Clocl_1027 or Clocl_2378

10. (3R)-3-Hydroxybutanoyl-[acyl-carrier-protein] hydro-lyase, EC 2.3.1.85, 2.3.1.86, 4.2.1.58, 4.2.1.59, 4.2.1.60, 4.2.1.61
   H2O + trans-Dec-2-enoyl-[acp] ⇌ (3R)-3-Hydroxydecanoyl-[acyl-carrier protein]  (intracellular)
   Genes: Clocl_0318

11. (3R)-3-Hydroxyoctanoyl-[acyl-carrier-protein]:NADP+ oxidoreductase, EC 1.1.1.100, 2.3.1.85, 2.3.1.86
   H(+) + 3-Oxooctanoyl-[acp] + NADPH ⇌ (3R)-3-Hydroxyoctanoyl-[acyl-carrier protein] + NADP(+)  (intracellular)
   Genes: Clocl_1010 or Clocl_1027 or Clocl_2378

12. (3R)-3-Hydroxybutanoyl-[acyl-carrier-protein] hydro-lyase, EC 2.3.1.85, 2.3.1.86, 4.2.1.58, 4.2.1.59, 4.2.1.61
   H2O + trans-Oct-2-enoyl-[acp] ⇌ (3R)-3-Hydroxyoctanoyl-[acyl-carrier protein]  (intracellular)
   Genes: Clocl_0318

13. (3R)-3-Hydroxyhexanoyl-[acyl-carrier-protein]:NADP+ oxidoreductase, EC 1.1.1.100, 2.3.1.85, 2.3.1.86
   H(+) + 3-Oxohexanoyl-[acp] + NADPH ⇌ (R)-3-Hydroxyhexanoyl-[acp] + NADP(+)  (intracellular)
   Genes: Clocl_1010 or Clocl_1027 or Clocl_2378

14. (3R)-3-Hydroxybutanoyl-[acyl-carrier-protein] hydro-lyase, EC 2.3.1.85, 2.3.1.86, 4.2.1.58, 4.2.1.59
   H2O + trans-Hex-2-enoyl-[acp] ⇌ (R)-3-Hydroxyhexanoyl-[acp]  (intracellular)
   Genes: Clocl_0318

15. (3R)-3-Hydroxybutanoyl-[acyl-carrier protein]:NADP+ oxidoreductase, EC 1.1.1.100, 2.3.1.85, 2.3.1.86
   H(+) + acetoacetyl-[acyl-carrier protein] + NADPH ⇌ NADP(+) + (3R)-3-Hydroxybutanoyl-[acyl-carrier protein]  (intracellular)
   Genes: Clocl_1010 or Clocl_1027 or Clocl_2378

16. (3R)-3-Hydroxybutanoyl-[acyl-carrier-protein] hydro-lyase, EC 4.2.1.58, 4.2.1.59
   H2O + But-2-enoyl-[acyl-carrier protein] ⇌ (3R)-3-Hydroxybutanoyl-[acyl-carrier protein]  (intracellular)
   Genes: Clocl_0318

17. acetyl-CoA:[acyl-carrier-protein] S-acetyltransferase, EC 2.3.1.179, 2.3.1.180, 2.3.1.38, 2.3.1.41, 2.3.1.85, 2.3.1.86
   CoA + acetyl-[acyl-carrier protein] ⇌ acetyl-CoA(4-) + holo-[acyl-carrier protein]  (intracellular)
   Genes: Clocl_1859 or Clocl_1861 or Clocl_2380

18. R07762, EC 2.3.1.179, 2.3.1.199, 2.3.1.41
   CO(2) + 3-Oxostearoyl-[acp] + holo-[acyl-carrier protein] ⇌ carboxyacetyl-[acyl-carrier protein] + palmitoyl-[acyl-carrier protein]  (intracellular)
   Genes: Clocl_2376

19. Acyl-[acyl-carrier-protein]:malonyl-[acyl-carrier-protein] C-acyltransferase (decarboxylating), EC 2.3.1.179, 2.3.1.180, 2.3.1.41, 2.3.1.85, 2.3.1.86
   acetyl-[acyl-carrier protein] + carboxyacetyl-[acyl-carrier protein] ⇌ acetoacetyl-[acyl-carrier protein] + CO(2) + holo-[acyl-carrier protein]  (intracellular)
   Genes: Clocl_1859 or Clocl_1861 or Clocl_2380 or Clocl_2376

20. Tetradecanoyl-[acyl-carrier protein]:malonyl-[acyl-carrier-protein] C-acyltransferase (decarboxylating), EC 2.3.1.179, 2.3.1.180, 2.3.1.41, 2.3.1.85, 2.3.1.86
   CO(2) + 3-oxopalmitoyl-[acyl-carrier protein] + holo-[acyl-carrier protein] ⇌ carboxyacetyl-[acyl-carrier protein] + myristoyl-[acyl-carrier protein]  (intracellular)
   Genes: Clocl_2376

21. dodecanoyl-[acyl-carrier-protein]:malonyl-[acyl-carrier-protein] C-acyltransferase (decarboxylating), EC 2.3.1.179, 2.3.1.180, 2.3.1.41, 2.3.1.85, 2.3.1.86
   CO(2) + 3-Oxotetradecanoyl-[acp] + holo-[acyl-carrier protein] ⇌ carboxyacetyl-[acyl-carrier protein] + a dodecanoyl-[acp]  (intracellular)
   Genes: Clocl_2376

22. Decanoyl-[acyl-carrier protein]:malonyl-[acyl-carrier-protein] C-acyltransferase (decarboxylating), EC 2.3.1.179, 2.3.1.180, 2.3.1.41, 2.3.1.85, 2.3.1.86
   CO(2) + 3-Oxododecanoyl-[acp] + holo-[acyl-carrier protein] ⇌ decanoyl-[acyl-carrier protein] + carboxyacetyl-[acyl-carrier protein]  (intracellular)
   Genes: Clocl_2376

23. Octanoyl-[acyl-carrier protein]:malonyl-[acyl-carrier-protein] C-acyltransferase (decarboxylating), EC 2.3.1.179, 2.3.1.180, 2.3.1.41, 2.3.1.85, 2.3.1.86
   CO(2) + 3-Oxodecanoyl-[acp] + holo-[acyl-carrier protein] ⇌ carboxyacetyl-[acyl-carrier protein] + octanoyl-[acyl-carrier protein]  (intracellular)
   Genes: Clocl_2376

24. hexanoyl-[acyl-carrier protein]:malonyl-[acyl-carrier-protein] C-acyltransferase (decarboxylating), EC 2.3.1.179, 2.3.1.180, 2.3.1.41, 2.3.1.85, 2.3.1.86
   CO(2) + 3-Oxooctanoyl-[acp] + holo-[acyl-carrier protein] ⇌ carboxyacetyl-[acyl-carrier protein] + Hexanoyl-[acp]  (intracellular)
   Genes: Clocl_2376

25. butyryl-[acyl-carrier protein]:malonyl-[acyl-carrier-protein] C-acyltransferase (decarboxylating), EC 2.3.1.179, 2.3.1.180, 2.3.1.41, 2.3.1.85, 2.3.1.86
   CO(2) + 3-Oxohexanoyl-[acp] + holo-[acyl-carrier protein] ⇌ carboxyacetyl-[acyl-carrier protein] + Butyryl-[acp]  (intracellular)
   Genes: Clocl_2376

26. Malonyl-CoA:[acyl-carrier-protein] S-malonyltransferase, EC 2.3.1.0, 2.3.1.39, 2.3.1.85, 2.3.1.86
   CoA + carboxyacetyl-[acyl-carrier protein] ⇌ malonyl-CoA(5-) + holo-[acyl-carrier protein]  (intracellular)
   Genes: Clocl_2379 or Clocl_2664

27. Palmitate:CoA ligase (AMP-forming), EC 6.2.1.12, 6.2.1.3
   diphosphate(3-) + AMP + palmitoyl-CoA ⇌ palmitate + CoA + ATP  (intracellular)
   Genes: Clocl_1719 or Clocl_3396 or Clocl_3969 or MetaCyc_GI2T_936_MONOMER or MetaCyc_GI2T_1855_MONOMER or MetaCyc_GI2T_2588_MONOMER or MetaCyc_GI2T_2661_MONOMER or MetaCyc_GI2T_3383_MONOMER

Genes: Clocl_0318, Clocl_2376, Clocl_1010, Clocl_1027, Clocl_2378, Clocl_1859, Clocl_1861, Clocl_2380, Clocl_2379, Clocl_2664, Clocl_1719, Clocl_3396, Clocl_3969, MetaCyc_GI2T_936_MONOMER, MetaCyc_GI2T_1855_MONOMER, MetaCyc_GI2T_2588_MONOMER, MetaCyc_GI2T_2661_MONOMER, MetaCyc_GI2T_3383_MONOMER

Subsystem: Fatty acid biosynthesis